One subsystem of Photorhabdus luminescens subsp. laumondii TTO1 SEED model (ModelSEED/ProjectNotebooks), a genome-scale metabolic model of Photorhabdus laumondii subsp. laumondii TTO1: 13 reactions and 14 genes.

1. L-threonine ammonia-lyase, EC 4.3.1.19
   L-Threonine → NH3 + 2-Oxobutyrate  (cytosol)
   Genes: (peg.4466) or (peg.772)

2. (S)-2-Aceto-2-hydroxybutanoate pyruvate-lyase (carboxylating), EC 2.2.1.6
   2-Oxobutyrate + 2-Hydroxyethyl-ThPP ⇌ TPP + 2-Aceto-2-hydroxybutanoate  (cytosol)
   Genes: (peg.3497 and peg.3498) or (peg.4469 and peg.4470)

3. 2-Acetolactate pyruvate-lyase (carboxylating), EC 2.2.1.6
   TPP + ALCTT ⇌ Pyruvate + 2-Hydroxyethyl-ThPP  (cytosol)
   Genes: (peg.3497 and peg.3498) or (peg.4469 and peg.4470)

4. (S)-2-Aceto-2-hydroxybutanoate:NADP+ oxidoreductase (isomerizing), EC 1.1.1.86
   2-Aceto-2-hydroxybutanoate ⇌ (R)-3-Hydroxy-3-methyl-2-oxopentanoate  (cytosol)
   Genes: peg.4453

5. (R)-2,3-Dihydroxy-3-methylpentanoate:NADP+ oxidoreductase, EC 1.1.1.86
   NADP + 2,3-Dihydroxy-3-methylvalerate ⇌ NADPH + H+ + (R)-3-Hydroxy-3-methyl-2-oxopentanoate  (cytosol)
   Genes: peg.4453

6. (R)-2,3-Dihydroxy-3-methylbutanoate:NADP+ oxidoreductase, EC 1.1.1.86
   NADP + 2,3-Dihydroxy-isovalerate ⇌ NADPH + H+ + 2-Oxo-3-hydroxyisovalerate  (cytosol)
   Genes: peg.4453

7. 2-Acetolactate methylmutase, EC 5.4.99.3
   ALCTT ⇌ 2-Oxo-3-hydroxyisovalerate  (cytosol)
   Genes: peg.4453

8. 2,3-Dihydroxy-3-methylbutanoate hydro-lyase, EC 4.2.1.9
   2,3-Dihydroxy-isovalerate → H2O + 3-Methyl-2-oxobutanoate  (cytosol)
   Genes: peg.4467

9. 3-Carboxy-3-hydroxy-4-methylpentanoate 3-methyl-2-oxobutanoate-lyase, EC 2.3.3.13
   H2O + Acetyl-CoA + 3-Methyl-2-oxobutanoate → CoA + H+ + 2-Isopropylmalate  (cytosol)
   Genes: peg.3505

10. 2-Isopropylmalate hydro-lyase, EC 4.2.1.33
   2-Isopropylmalate ⇌ H2O + 2-Isopropylmaleate  (cytosol)
   Genes: (peg.1761 and peg.1762) or (peg.3507 and peg.3508)

11. 3-Isopropylmalate hydro-lyase, EC 4.2.1.33
   3-Isopropylmalate ⇌ H2O + 2-Isopropylmaleate  (cytosol)
   Genes: (peg.1761 and peg.1762) or (peg.3507 and peg.3508)

12. (R)-2,3-Dihydroxy-3-methylpentanoate hydro-lyase, EC 4.2.1.9
   2,3-Dihydroxy-3-methylvalerate → H2O + 3MOP  (cytosol)
   Genes: peg.4467

13. 3-Isopropylmalate:NAD+ oxidoreductase, EC 1.1.1.85
   NAD + 3-Isopropylmalate ⇌ NADH + H+ + 2-isopropyl-3-oxosuccinate  (cytosol)
   Genes: peg.3506

Genes: peg.1761, peg.1762, peg.3507, peg.3508, peg.3505, peg.4453, peg.4466, peg.772, peg.4467, peg.3497, peg.3498, peg.4469, peg.4470, peg.3506

Subsystem: Branched-Chain Amino Acid Biosynthesis